One subsystem of 2702.99 (emmamglass/bacterialvaginosis_interactions), a genome-scale metabolic model of Gardnerella vaginalis: 4 reactions and 6 genes.
The model file names no subsystems; reactions are grouped by the subsystem or pathway that their identifiers have in BiGG, VMH, KEGG or MetaCyc, so a group may be only a fragment of its pathway.
Identifiers like gva:HMPREF0424_1119 are KEGG genes, often of other species, which seem to stand in for this genome's matching genes.

- UDP-glucose ⇌ UDP-galactose in the cytosol. 4-epimerase (EC 5.1.3.2), encoded by gva:HMPREF0424_1119.
- UDP-galactose ⇌ UDP-D-galacto-1,4-furanose in the cytosol. UDP-D-galactopyranose furanomutase (EC 5.4.99.9), encoded by gva:HMPREF0424_1179 or lacy:A4V08_23345.
- D-Galactose 1-phosphate + UDP-glucose ⇌ UDP-galactose + Glucose-1-phosphate in the cytosol. UDPglucose:alpha-D-galactose-1-phosphate uridylyltransferase (EC 2.7.7.12), encoded by gvg:HMPREF0421_21097.
- Sucrose + H2O ⇌ D-Fructose + ALPHA-D-GLUCOSE in the cytosol. Sucrose Alpha-Glucohydrolase (EC 3.2.1.10, 3.2.1.20, 3.2.1.26), encoded by gwc:GWCH70_0704 or gvh:HMPREF9231_0082.

Genes: gva:HMPREF0424_1119, gva:HMPREF0424_1179, lacy:A4V08_23345, gvg:HMPREF0421_21097, gwc:GWCH70_0704, gvh:HMPREF9231_0082

Subsystem: Galactose metabolism